Organism: Ochrobactrum intermedium LMG 3301
Category: Metabolite Pathway / Metabolic
Propagated by homology from SMP0000938

Summary
The pathways of the metabolism of phenylalaline begins with the conversion of chorismate to prephenate through a P-protein (chorismate mutase:pheA). Prephenate then interacts with a hydrogen ion through the same previous enzyme resulting in a release of carbon dioxide, water and a phenolpyruvic acid. Three enzymes those enconde by tyrB, aspC and ilvE are involved in catalyzing the third step of these pathways, all three can contribute to the synthesis of phenylalanine: only tyrB and aspC contribute to biosynthesis of tyrosine. Phenolpyruvic acid can also be obtained from a reversivle reaction with ammonia, a reduced acceptor and a D-amino acid dehydrogenase, resulting in a water, an acceptor and a D-phenylalanine, which can be then transported into the periplasmic space by aromatic amino acid exporter. L-phenylalanine also interacts in two reversible reactions, one involved with oxygen through a catalase peroxidase resulting in a carbon dioxide and 2-phenylacetamide. The other reaction involved an interaction with oxygen through a phenylalanine aminotransferase resulting in a oxoglutaric acid and phenylpyruvic acid. L-phenylalanine can be imported into the cytoplasm through an aromatic amino acid:H+ symporter AroP. The compound can also be imported into the periplasmic space through a transporter: L-amino acid efflux transporter.

Pathway: Phenylalanine Metabolism (SMP0419731)